A KEGG organism pathway
Organism: Xanthomonas hortorum (Prokaryotes > Bacteria > other Gammaproteobacteria > Xanthomonas)
The steps and any description are KEGG's general ones. This genome's genes are matched to them by orthology.

[Reaction sequence 1]
Step 1: L-Aspartate => 4-Phospho-L-aspartate. ATP + L-Aspartate <=> ADP + 4-Phospho-L-aspartate (R00480, EC 2.7.2.4). Catalysed by bifunctional aspartokinase / homoserine dehydrogenase 1: XJ27_02610; bifunctional diaminopimelate decarboxylase / aspartate kinase: XJ27_01665.
Step 2: 4-Phospho-L-aspartate => L-Aspartate 4-semialdehyde. L-Aspartate 4-semialdehyde + Orthophosphate + NADP+ <=> 4-Phospho-L-aspartate + NADPH + H+ (R02291, EC 1.2.1.11). Catalysed by aspartate-semialdehyde dehydrogenase: XJ27_07260.
Step 3: L-Aspartate 4-semialdehyde <=> L-Homoserine. L-Homoserine + NAD+ <=> L-Aspartate 4-semialdehyde + NADH + H+ (R01773, EC 1.1.1.3). Catalysed by homoserine dehydrogenase: XJ27_21980; bifunctional aspartokinase / homoserine dehydrogenase 1: XJ27_02610. Alternatively: L-Homoserine + NADP+ <=> L-Aspartate 4-semialdehyde + NADPH + H+ (R01775, EC 1.1.1.3). Catalysed by homoserine dehydrogenase: XJ27_21980; bifunctional aspartokinase / homoserine dehydrogenase 1: XJ27_02610.
Step 4: L-Homoserine => O-Phospho-L-homoserine. ATP + L-Homoserine <=> ADP + O-Phospho-L-homoserine (R01771, EC 2.7.1.39). Catalysed by homoserine kinase: XJ27_02615.
Step 5: O-Phospho-L-homoserine => L-Threonine. O-Phospho-L-homoserine + H2O <=> L-Threonine + Orthophosphate (R01466, EC 4.2.3.1). Catalysed by threonine synthase: XJ27_02625.

[Reaction sequence 2]
Step 1: 3-Phospho-D-glycerate <=> 3-Phosphonooxypyruvate. 3-Phospho-D-glycerate + NAD+ <=> 3-Phosphonooxypyruvate + NADH + H+ (R01513, EC 1.1.1.95). Catalysed by D-3-phosphoglycerate dehydrogenase / 2-oxoglutarate reductase: XJ27_02755, XJ27_15710.
Step 2: 3-Phosphonooxypyruvate <=> O-Phospho-L-serine. O-Phospho-L-serine + 2-Oxoglutarate <=> 3-Phosphonooxypyruvate + L-Glutamate (R04173, EC 2.6.1.52). Catalysed by phosphoserine aminotransferase: XJ27_00085.
Step 3: O-Phospho-L-serine => L-Serine. O-Phospho-L-serine + H2O <=> L-Serine + Orthophosphate (R00582, EC 3.1.3.3). Catalysed by phosphoserine phosphatase: XJ27_04465.

[Reaction sequence 3]
Step 1: Choline => Betaine aldehyde. Choline + Acceptor <=> Betaine aldehyde + Reduced acceptor (R01025, EC 1.1.99.1). Catalysed by choline dehydrogenase: XJ27_19705.
Step 2: Betaine aldehyde => Betaine. Betaine aldehyde + NAD+ + H2O <=> Betaine + NADH + 2 H+ (R02565, EC 1.2.1.8). Catalysed by betaine-aldehyde dehydrogenase: XJ27_19710. Alternatively: Betaine aldehyde + NADP+ + H2O <=> Betaine + NADPH + 2 H+ (R02566, EC 1.2.1.8). Catalysed by betaine-aldehyde dehydrogenase: XJ27_19710.

[Reaction sequence 4]
Step 1: Glycine + Lipoylprotein <=> [Protein]-S8-aminomethyldihydrolipoyllysine + CO2 (R03425, EC 1.4.4.2). Catalysed by glycine cleavage system P protein (glycine dehydrogenase): XJ27_09110.
Step 2: [Protein]-S8-aminomethyldihydrolipoyllysine + Tetrahydrofolate <=> Dihydrolipoylprotein + 5,10-Methylenetetrahydrofolate + Ammonia (R04125, EC 2.1.2.10). Catalysed by glycine cleavage system T protein (aminomethyltransferase): gcvT (XJ27_21870).
Step 3: Dihydrolipoylprotein => Lipoylprotein. Dihydrolipoylprotein + NAD+ <=> Lipoylprotein + NADH + H+ (R03815, EC 1.8.1.4). Catalysed by dihydrolipoyl dehydrogenase: XJ27_00990, XJ27_12380.
Step 4: From the substrate of step 2: Glycine + Tetrahydrofolate => Ammonia + 5,10-Methylenetetrahydrofolate. Glycine + Tetrahydrofolate + NAD+ <=> 5,10-Methylenetetrahydrofolate + Ammonia + CO2 + NADH + H+ (R01221, EC 1.4.1.27). Catalysed by glycine cleavage system P protein (glycine dehydrogenase): XJ27_09110; dihydrolipoyl dehydrogenase: XJ27_00990, XJ27_12380; glycine cleavage system T protein (aminomethyltransferase): gcvT; glycine cleavage system H protein: XJ27_21875.

[Reaction sequence 5]
Step 1: L-Serine + L-Homocysteine => L-Cystathionine. L-Serine + L-Homocysteine <=> L-Cystathionine + H2O (R01290, EC 4.2.1.22). Catalysed by cystathionine beta-synthase: XJ27_12105.
Step 2: L-Cystathionine <=> L-Cysteine. L-Cystathionine + H2O <=> L-Cysteine + Ammonia + 2-Oxobutanoate (R01001, EC 4.4.1.1). Catalysed by cystathionine gamma-lyase: XJ27_12100.

[Further reactions]
Glycine <=> L-Serine. 5,10-Methylenetetrahydrofolate + Glycine + H2O <=> Tetrahydrofolate + L-Serine (R00945, EC 2.1.2.1). Catalysed by glycine hydroxymethyltransferase: glyA (XJ27_11655).
L-Serine => Pyruvate. L-Serine <=> Pyruvate + Ammonia (R00220, EC 4.3.1.17, 4.3.1.19). Catalysed by L-serine dehydratase: XJ27_21990; threonine dehydratase: XJ27_17710, XJ27_20115.
Glycine <=> L-2-Amino-3-oxobutanoic acid. Acetyl-CoA + Glycine <=> CoA + L-2-Amino-3-oxobutanoic acid (R00371, EC 2.3.1.29). Catalysed by glycine C-acetyltransferase: XJ27_10350.
Aminoacetone => Methylglyoxal. Aminoacetone + H2O + Oxygen <=> Methylglyoxal + Ammonia + Hydrogen peroxide (R02529, EC 1.4.3.4). Catalysed by monoamine oxidase: XJ27_20275.
L-Threonine => 2-Oxobutanoate. L-Threonine <=> 2-Oxobutanoate + Ammonia (R00996, EC 4.3.1.19). Catalysed by threonine dehydratase: XJ27_17710, XJ27_20115.
L-Threonine => L-2-Amino-3-oxobutanoic acid. L-Threonine + NAD+ <=> L-2-Amino-3-oxobutanoic acid + NADH + H+ (R01465, EC 1.1.1.103). Catalysed by threonine 3-dehydrogenase: XJ27_10320.
L-Serine => L-Cysteine. L-Serine + Hydrogen sulfide <=> L-Cysteine + H2O (R00891, EC 4.2.1.22). Catalysed by cystathionine beta-synthase: XJ27_12105.
L-Serine => Phosphatidylserine. CDP-diacylglycerol + L-Serine <=> CMP + Phosphatidylserine (R01800, EC 2.7.8.8). Catalysed by CDP-diacylglycerol---serine O-phosphatidyltransferase: XJ27_04915, XJ27_11910.
L-Serine => L-Tryptophan. L-Serine + Indoleglycerol phosphate <=> L-Tryptophan + D-Glyceraldehyde 3-phosphate + H2O (R02722, EC 4.2.1.20). Catalysed by tryptophan synthase alpha chain: XJ27_07220; tryptophan synthase beta chain: XJ27_07230.
D-Glycerate <=> Hydroxypyruvate. D-Glycerate + NAD+ <=> Hydroxypyruvate + NADH + H+ (R01388, EC 1.1.1.81). Catalysed by glyoxylate/hydroxypyruvate/2-ketogluconate reductase: XJ27_07265.
D-Glycerate <=> Hydroxypyruvate. D-Glycerate + NADP+ <=> Hydroxypyruvate + NADPH + H+ (R01392, EC 1.1.1.79, 1.1.1.81). Catalysed by glyoxylate/hydroxypyruvate/2-ketogluconate reductase: XJ27_07265.
D-Glycerate => 2-Phospho-D-glycerate. D-Glycerate + ATP <=> 2-Phospho-D-glycerate + ADP (R08572, EC 2.7.1.165). Catalysed by glycerate 2-kinase: XJ27_15455.
2-Phospho-D-glycerate <=> 3-Phospho-D-glycerate (R01518, EC 5.4.2.11). Catalysed by 2,3-bisphosphoglycerate-dependent phosphoglycerate mutase: gpmA (XJ27_00400).

The pathway described above: Glycine, serine and threonine metabolism - Xanthomonas hortorum
KEGG pathway xhr00260
Class: Metabolism > Amino acid metabolism

[Modules complete in this genome]
Serine biosynthesis, glycerate-3P => serine (M00020)
Cysteine biosynthesis, homocysteine + serine => cysteine (M00338)
Threonine biosynthesis, aspartate => homoserine => threonine (M00018)
Betaine biosynthesis, choline => betaine (M00555)
Glycine cleavage system (M00621)
